JX_bin_31_pep (JianfengLiu1/Biohydrogen_GEMs_iMeta), a genome-scale metabolic model of an organism or community that the file does not name: subsystems with one or two reactions
The model file names no subsystems; reactions are grouped by the subsystem or pathway that their identifiers have in BiGG, VMH, KEGG or MetaCyc, so a group may be only a fragment of its pathway.

1 2 Propanediol Catabolism
- (R)-Propane-1,2-diol => H2O + Propanal in the cytosol. R Propane 1 2 diol dehydratase, encoded by JX_bin_31_GM000879 and JX_bin_31_GM000880 and JX_bin_31_GM000881 and JX_bin_31_GM000882.
- CoA + NAD+ + Propanal => H+ + NADH + Propanoyl-CoA in the cytosol. Methylmalonate-semialdehyde dehydrogenase (propanol) (EC 1.2.1.87), encoded by JX_bin_31_GM000751.

Alternate Carbon
- H+ + L-Lactaldehyde + NADPH <=> 1,3-Propanediol + NADP+ in the cytosol. 1,3-propanediol dehydrogenase, no gene assigned.

Alternate Carbon and Nitrogen source, Dipeptide Metabolism
- 5-Amino-2-oxopentanoate <=> 1-Pyrroline-2-carboxylate + H2O + H+ in the cytosol. 1 Pyrroline 2 carboxylate cyclation, spontaneous (no gene).

Pantothenate and CoA biosynthesis
- 2-Dehydropantoate <=> 3-Methyl-2-oxobutanoate + Formaldehyde in the cytosol. 2-dehydropantoate formaldehyde-lyase (3-methyl-2-oxobutanoate-forming) (EC 2.1.2.11, 4.1.2.12), no gene assigned.

Aminosugars metabolism
- N-Acetyl-D-glucosamine 6-phosphate <=> N-Acetyl-D-glucosamine 1-phosphate in the cytosol. Phosphoacetylglucosamine mutase (EC 5.4.2.3), no gene assigned.

Selenoamino acid metabolism
- O-Acetyl-L-serine + Selenide => Acetate + Selenocysteine in the cytosol. O3-Acetyl-L-serine acetate-lyase (adding hydrogen sulfide), cytosol (EC 2.5.1.47), no gene assigned.
- NADPH + Selenocysteine => L-Alanine + NADP+ + Selenide in the cytosol. Selenocysteine lyase (nadph), encoded by JX_bin_31_GM000320.

Alternate Carbon, Butanediol Metabolism
- R Acetoin + CoA + NAD+ => Acetaldehyde + Acetyl-CoA + H+ + NADH in the cytosol. Acetoin dehydrogenase, encoded by JX_bin_31_GM000903.

Nucleotides
- DAMP + DATP <=> 2 DADP in the cytosol. Adenylate kinase (d form), encoded by JX_bin_31_GM001284.

Vitamins & Cofactor Biosynthesis
- Adenosyl cobinamide + H2O <=> Adenosyl-cobyric acid + 1-Aminopropan-2-ol in the cytosol. MNXR85327 (EC 3.5.1.90), no gene assigned.

Coenzymes and prosthetic groups
- 5-amino-1-(5-phospho-D-ribosyl)imidazole + H2O => 4-Amino-5-hydroxymethyl-2-methylpyrimidine + Glycolaldehyde + 0.5 O2 + Phosphate in the cytosol. 4 amino 5 hydroxymethyl 2 methylpyrimidine synthetase, encoded by JX_bin_31_GM000015.

IMP Biosynthesis
- 5-amino-1-(5-phospho-D-ribosyl)imidazole + CO2 <=> 5-amino-1-(5-phospho-D-ribosyl)imidazole-4-carboxylate + H+ in the cytosol. Phosphoribosylaminoimidazole carboxylase (EC 4.1.1.21), encoded by JX_bin_31_GM000912.

Transport, ABC system
- L-alanine-L-glutamate [periplasm] + ATP [cytosol] + H2O [cytosol] => L-alanine-L-glutamate [cytosol] + ADP [cytosol] + H+ [cytosol] + Phosphate [cytosol]. L Alaninylglutamate  LalaLglu  transport via ABC system  periplasm, encoded by (JX_bin_31_GM000400 and JX_bin_31_GM001042) or (JX_bin_31_GM000400 and JX_bin_31_GM001038 and JX_bin_31_GM001042).

Sulfur metabolism
- Reduced FMN + O2 + Taurine => Aminoacetaldehyde + FMN C17H19N4O9P + H2O + H+ + Sulfite in the cytosol. FMNH2 dependent monooxygenase, no gene assigned.
- Aminoacetaldehyde + H2O + NAD+ <=> Glycine + 2 H+ + NADH in the cytosol. Aminoacetaldehyde oxidation, no gene assigned.

Glycerophospholipid metabolism
- Acetol cytosol + H+ + NADH => (R)-Propane-1,2-diol + NAD+ in the cytosol. Aldose reductase (acetol), encoded by JX_bin_31_GM001081.
- Dihydroxyacetone phosphate + H+ + NADH <=> Glycerol 3-phosphate + NAD+ in the cytosol. Glycerol 3 phosphate dehydrogenase  NAD (EC 1.1.1.8, 1.1.1.94), encoded by JX_bin_31_GM001291.

Carbohydrate Metabolism
- N-Acetyl-D-mannosamine + ATP => N-Acetyl-D-mannosamine 6-phosphate + ADP + H+ in the cytosol. N-acetyl-D-mannosamine kinase, encoded by JX_bin_31_GM001507.
- ATP + D-Fructose => ADP + D-Fructose 6-phosphate + H+ in the cytosol. Hexokinase (D-fructose:ATP), no gene assigned.

Ubiquinone Biosynthesis
- 2-Demethylmenaquinone 8 + S-Adenosyl-L-methionine + H+ => S-Adenosyl-L-homocysteine + Menaquinol 8 in the cytosol. S-adenosylmethione:2-demthylmenaquinone methyltransferase (menaquinone 8), no gene assigned.

Alternate Carbon and Nitrogen source, Amines and Polyamines Metabolism
- Betaine aldehyde + H2O + NADP+ => Glycine betaine + 2 H+ + NADPH in the cytosol. Betaine-aldehyde dehydrogenase (EC 1.2.1.8), no gene assigned.

ROS Detoxification
- 2 Hydrogen peroxide => 2 H2O + O2 in the cytosol. Catalase (EC 1.11.1.21, 1.11.1.6), no gene assigned.

Other Amino Acid Metabolism
- Choline + NAD+ => Betaine aldehyde + H+ + NADH in the cytosol. Choline dehydrogenase (EC 1.1.1.1), encoded by JX_bin_31_GM001021 or JX_bin_31_GM001125.

Carbon metabolism
- Carbon monoxide + 2 Oxidized ferredoxin + H2O <=> CO2 + 2 Reduced ferredoxin + 2 H+ in the cytosol. MNXR26399, encoded by JX_bin_31_GM000765.

Transport, Outer Membrane
- Carbon monoxide [extracellular space] <=> Carbon monoxide [periplasm]. Co transport via diffusion (extracellular to periplasm), spontaneous (no gene).

Alternate Carbon and Nitrogen source, Ectoine Metabolism
- L-2,4-Diaminobutanoate + 2-Oxoglutarate + H+ <=> L-Aspartate 4-semialdehyde + L-Glutamate in the cytosol. DABA aminotransferase, encoded by JX_bin_31_GM000648.

Folate biosynthesis
- Dihydroneopterin => 2 Amino 4 hydroxy 6 hydroxymethyl 7 8 dihydropteridine + Glycolaldehyde in the cytosol. Dihydroneopterin aldolase, no gene assigned.
- 2 Amino 4 hydroxy 6 hydroxymethyl 7 8 dihydropteridine + 4-Aminobenzoate => Dihydropteroate + H2O in the cytosol. Dihydropteroate synthase, no gene assigned.

Riboflavin metabolism
- GTP + 3 H2O => 2 5 Diamino 6 hydroxy 4 5 phosphoribosylamino pyrimidine + Formate + 2 H+ + Diphosphate in the cytosol. GTP cyclohydrolase II, encoded by JX_bin_31_GM001317.
- 2 5 Diamino 6 hydroxy 4 5 phosphoribosylamino pyrimidine + H2O + H+ => 5-Amino-6-(5'-phosphoribosylamino)uracil + Ammonium in the cytosol. Diaminohydroxyphosphoribosylaminopyrimidine deaminase, encoded by JX_bin_31_GM001319.

Fatty acid activation
- ATP + CoA + Hexadecanoate (n-C16:0) => AMP + Palmitoyl-CoA (n-C16:0CoA) + Diphosphate in the cytosol. Fatty acid  CoA ligase  hexadecanoate (EC 6.2.1.3), no gene assigned.

Energy Metabolism
- FADH2 + Menaquinone 8 => FAD + Menaquinol 8 in the cytosol. Menaquinone:FAD oxidoreductase, encoded by JX_bin_31_GM001031 or (JX_bin_31_GM001031 and JX_bin_31_GM001032).

Fatty Acid Metabolism
- ATP + 8 CoA + 6 FAD + 7 H2O + Hexadecenoate (n-C16:1) + 7 NAD+ => 8 Acetyl-CoA + AMP + 6 FADH2 + 7 H+ + 7 NADH + Diphosphate in the cytosol. FAO11, no gene assigned.

Iron uptake and metabolism
- Iron (Fe3+) + Pyoverdine P putida specific <=> Ferrypyoverdine P putida KT2440 specific in the extracellular space. Ferripyoverdine complex formation  P putida KT2440 specific, spontaneous (no gene).

Vitamin B12 and protoheme metabolism
- Adenosyl cobinamide + GTP <=> Adenosyl cobinamide phosphate + GDP + H+ in the cytosol. GDOCBIK, encoded by JX_bin_31_GM000096.

Carbohydrates and related molecules
- 2 Glyoxylate + H+ => 2 Hydroxy 3 oxopropanoate + CO2 in the cytosol. Glyoxalate carboligase (EC 4.1.1.47), no gene assigned.
- (R)-Glycerate + NAD+ <=> 2 Hydroxy 3 oxopropanoate + H+ + NADH in the cytosol. 2 hydroxy 3 oxopropionate reductase  NAD (EC 1.1.1.60), encoded by JX_bin_31_GM000956.

Glyoxylate Metabolism
- ATP + (R)-Glycerate => 3-Phospho-D-glycerate + ADP + H+ in the cytosol. Glycerate kinase (EC 2.7.1.31), encoded by JX_bin_31_GM001187.
- Glyoxylate + H+ + NADH => Glycolate + NAD+ in the cytosol. Glycolate dehydrogenase (NAD) (EC 1.1.1.26, 1.1.1.29, 1.1.1.79), encoded by JX_bin_31_GM000424.

Lipid Metabolism
- ATP + Glycerol => ADP + Glycerol 3-phosphate + H+ in the cytosol. Glycerol kinase (reversible), encoded by JX_bin_31_GM001293.

Glutathione metabolism
- Reduced glutathione + H2O => Cys Gly + L-Glutamate in the cytosol. Glutathione hydralase (periplasmic) (EC 3.4.19.13), no gene assigned.

Nitrite metabolism
- 2 H+ + Hydroxylamine + NADH <=> H2O + NAD+ + Ammonium in the cytosol. Hydroxylamine reductase (EC 1.7.1.10, 1.7.99.1), encoded by JX_bin_31_GM001140.

Amino acid metabolism: Valine, Leucine and Isoleucine biosynthesis
- (S)-2-Aceto-2-hydroxybutanoate => (R)-3-Hydroxy-3-methyl-2-oxopentanoate in the cytosol. Ketol-acid reductoisomerase, encoded by JX_bin_31_GM000992.
- (R)-3-Hydroxy-3-methyl-2-oxopentanoate + H+ + NADPH => (R)-2,3-Dihydroxy-3-methylpentanoate + NADP+ in the cytosol. Ketol-acid reductoisomerase, (R)-2,3-Dihydroxy-3-methylpentanoate forming, encoded by JX_bin_31_GM000992.

Fatty acid synthesis
- Acetyl-CoA + 19 H+ + 7 Malonyl CoA + 13 NADPH => 7 CO2 + 8 CoA + 6 H2O + Hexadecenoate (n-C16:1) + 13 NADP+ in the cytosol. B-ketoacyl synthetase (n-C16:1), encoded by (JX_bin_31_GM001445 and JX_bin_31_GM001446) or (JX_bin_31_GM001445 and JX_bin_31_GM001446 and JX_bin_31_GM001447).

Fatty acid elongation
- Acetyl-CoA + 20 H+ + 7 Malonyl CoA + 14 NADPH => 7 CO2 + 8 CoA + 6 H2O + Hexadecanoate (n-C16:0) + 14 NADP+ in the cytosol. B-ketoacyl synthetase (palmitate, n-C16:0) (EC 2.3.1.41, 2.3.1.85), encoded by JX_bin_31_GM001461 or (JX_bin_31_GM001445 and JX_bin_31_GM001446) or (JX_bin_31_GM001445 and JX_bin_31_GM001446 and JX_bin_31_GM001447).

Terpenoid backbone biosynthesis
- 2-C-methyl-D-erythritol 2,4-cyclodiphosphate + Reduced ferredoxin + H+ <=> Oxidized ferredoxin + 1-hydroxy-2-methyl-2-(E)-butenyl 4-diphosphate + H2O in the cytosol. MECDPDH4E, encoded by JX_bin_31_GM000728.

Cysteine and methionine metabolism
- L-Methionine <=> D-Methionine in the cytosol. METRR, encoded by JX_bin_31_GM001138.

NAD Metabolism
- ATP + Deamino-NAD+ + L-Glutamine + H2O => AMP + L-Glutamate + H+ + NAD+ + Diphosphate in the cytosol. Nicotinate-mononucleotide adenylyltransferase (EC 6.3.5.1), encoded by JX_bin_31_GM000566.

Nicotinate and nicotinamide metabolism
- H+ + Nicotinate + 5-Phospho-alpha-D-ribose 1-diphosphate <=> Nicotinate D-ribonucleotide + Diphosphate in the cytosol. NAPRTase (rev) (EC 2.4.2.11), no gene assigned.

Channel-type facilitator
- Nitrite [cytosol] <=> Nitrite [extracellular space]. Nitrite transport, extracellular, encoded by JX_bin_31_GM001153.
- Zinc [extracellular space] => Zinc [cytosol]. Cation Diffusion Facilitator (Cdf) Tcdb:2.A.4.2.3, encoded by JX_bin_31_GM000292 or JX_bin_31_GM001499 or JX_bin_31_GM001574.

Other
- H+ + Ammonia <=> Ammonium in the cytosol. Ammomnium proton dissociation, spontaneous (no gene).

Biomass and maintenance functions
- ATP + H2O => ADP + H+ + Phosphate in the cytosol. Nucleoside-triphosphatase (ATP) (EC 3.6.1.15, 3.6.1.3, 3.6.1.5, 3.6.1.8, 3.6.3.1, 3.6.3.10, 3.6.3.11, 3.6.3.12, 3.6.3.14, 3.6.3.15, 3.6.3.16, 3.6.3.17, 3.6.3.18, 3.6.3.19, 3.6.3.2, 3.6.3.20, 3.6.3.21, 3.6.3.22, 3.6.3.23, 3.6.3.24, 3.6.3.25, 3.6.3.26, 3.6.3.27, 3.6.3.28, 3.6.3.29, 3.6.3.3, 3.6.3.30, 3.6.3.31, 3.6.3.32, 3.6.3.33, 3.6.3.34, 3.6.3.35, 3.6.3.36, 3.6.3.37, 3.6.3.38, 3.6.3.39, 3.6.3.4, 3.6.3.40, 3.6.3.41, 3.6.3.42, 3.6.3.43, 3.6.3.44, 3.6.3.46, 3.6.3.47, 3.6.3.48, 3.6.3.49, 3.6.3.5, 3.6.3.50, 3.6.3.51, 3.6.3.52, 3.6.3.53, 3.6.3.54, 3.6.3.6, 3.6.3.7, 3.6.3.8, 3.6.3.9, 3.6.4.1, 3.6.4.10, 3.6.4.11, 3.6.4.12, 3.6.4.13, 3.6.4.2, 3.6.4.3, 3.6.4.4, 3.6.4.5, 3.6.4.6, 3.6.4.7, 3.6.4.8, 3.6.4.9), encoded by JX_bin_31_GM000666 or JX_bin_31_GM000800.
- ATP + H2O => ADP + H+ + Phosphate in the cytosol. ATP maintenance requirement (EC 3.6.1.15, 3.6.1.3, 3.6.1.5), no gene assigned.

D-Arginine and D-ornithine metabolism
- Ornithine => D-Ornithine in the cytosol. ORNR, encoded by JX_bin_31_GM001138.

TCA cycle
- ATP + Bicarbonate + Pyruvate => ADP + H+ + Oxaloacetate + Phosphate in the cytosol. Pyruvate carboxylase (EC 6.4.1.1), encoded by JX_bin_31_GM000327 or (JX_bin_31_GM000327 and JX_bin_31_GM001169).
- Dihydrolipoamide + NAD+ => H+ + Lipoamide + NADH in the cytosol. Pyruvate dehydrogenase (dihydrolipoamide dehydrogenase) reversible (EC 1.8.1.4), encoded by JX_bin_31_GM000887.

Gluconeogenesis
- H+ + Lipoamide + Pyruvate => S-Acetyldihydrolipoamide + CO2 in the cytosol. Pyruvate dehydrogenase (lipoamide) (EC 1.2.4.1), no gene assigned.
- S-Acetyldihydrolipoamide + CoA <=> Acetyl-CoA + Dihydrolipoamide in the cytosol. Pyruvate dehydrogenase (dihydrolipoamide) reversible (EC 2.3.1.12, 2.3.1.168), no gene assigned.

CoA Biosynthesis
- D-4'-Phosphopantothenate + ATP + L-Cysteine => N-((R)-4-Phosphopantothenoyl)-L-cysteine + AMP + H+ + Diphosphate in the cytosol. 4'-Phosphopantothenate:L-cysteine ligase (EC 6.3.2.5), encoded by JX_bin_31_GM000608.

Pentose and glucuronate interconversions
- ATP + D-Ribulose => ADP + H+ + D-Ribulose 5-phosphate in the cytosol. D-ribulokinase (D-ribulose) (EC 2.7.1.16, 2.7.1.47), encoded by JX_bin_31_GM001393.

PEP-dependent transporter
- Phosphoenolpyruvate [cytosol] + D-Sorbitol [extracellular space] => Pyruvate [cytosol] + D-Sorbitol 6-phosphate [cytosol]. D-sorbitol transport via PEP:Pyr PTS, encoded by JX_bin_31_GM000089 or JX_bin_31_GM000520.

Phenylalanine, tyrosine and tryptophan biosynthesis
- 3-Dehydroshikimate + H+ + NADH => NAD+ + Shikimate in the cytosol. SKDH_1, encoded by JX_bin_31_GM000302.

Sulfur Cysteine and methionine metabolism
- 6 Reduced ferredoxin + 8 H+ + Sulfite => 6 Oxidized ferredoxin + 3 H2O + Hydrogen sulfide in the cytosol. Ferredoxin-sulfite reductase (EC 1.8.7.1), no gene assigned.

Amino sugar and nucleotide sugar metabolism
- H+ + NADH + UDP-N-acetyl-3-O-(1-carboxyvinyl)-D-glucosamine => NAD+ + UDP-N-acetylmuramate in the cytosol. UAGHD, encoded by JX_bin_31_GM000194.

Secondary transporters
- Uracil [extracellular space] + Xanthine [extracellular space] => Uracil [cytosol] + Xanthine [cytosol]. XANt3, encoded by JX_bin_31_GM000048.
- Sodium [extracellular space] + Phosphate [extracellular space] => Sodium [cytosol] + Phosphate [cytosol]. Major Facilitator(MFS) TCDB:2.A.1.14.6, encoded by JX_bin_31_GM000179.